Pathway: Aminobenzoate degradation - Escherichia coli B REL606
KEGG pathway ebr00627
Organism: Escherichia coli B REL606 (Prokaryotes > Bacteria > Enterobacteria > Escherichia)
Projected from a reference pathway through KEGG orthologs, so not all of it need apply to this organism.
Class: Metabolism > Xenobiotics biodegradation and metabolism

## Reactions
- Benzoyl phosphate => Benzoate. Benzoyl phosphate + H2O <=> Benzoate + Orthophosphate (R01421, EC 3.6.1.7). Catalysed by acylphosphatase: yccX (ECB_00972).
- Phenol => 4-Hydroxybenzoate. 4-Hydroxybenzoate <=> Phenol + CO2 (R01238, EC 4.1.1.61). Catalysed by flavin prenyltransferase: ubiX (ECB_02236).
- 3-Hydroxy-5-oxohexanoate => 3-Hydroxy-5-oxohexanoyl-CoA. 3-Hydroxy-5-oxohexanoate + Acetyl-CoA <=> 3-Hydroxy-5-oxohexanoyl-CoA + Acetate (R07832, EC 2.8.3.8). Catalysed by acetate CoA/acetoacetate CoA-transferase alpha subunit: atoD (ECB_02148); acetate CoA/acetoacetate CoA-transferase beta subunit: atoA (ECB_02149); acetate CoA-transferase: ydiF (ECB_01663).
